One subsystem of AGORA2 Ruminococcus bicirculans ERR1022408, a genome-scale metabolic model of Ruminococcus bicirculans ERR1022408, version 2.01: 4 reactions and 4 genes.

1. L,L-diaminopimelate aminotransferase, EC 2.6.1.83
   LL-2,6-Diaminoheptanedioate + 2-Oxoglutarate ⇌ L-glutamate + H2O + H+ + 2,3,4,5-Tetrahydrodipicolinate  (cytosol)
   Genes: ERR1022408.contigs.RAST.CDS.2045

2. diaminopimelate decarboxylase, EC 4.1.1.20
   meso-2,6-Diaminoheptanedioate + H+ → CO2 + L-lysine  (cytosol)
   Genes: ERR1022408.contigs.RAST.CDS.1202

3. lysine decarboxylase, EC 4.1.1.18
   H+ + L-lysine → 1,5-Diaminopentane + CO2  (cytosol)
   Genes: ERR1022408.contigs.RAST.CDS.1817 or ERR1022408.contigs.RAST.CDS.674

4. L-2-Amino-6-oxopimelate conversion to 2,3,4,5-Tetrahydrodipicolinate (spontaneous)
   L-2-Amino-6-oxopimelate → H2O + H+ + 2,3,4,5-Tetrahydrodipicolinate  (cytosol)

Subsystem: Lysine metabolism